Tropane, piperidine and pyridine alkaloid biosynthesis in Helicobacter pylori (strain Lithuania75)
Subsystem of Path2Models BMID000000142168, a genome-scale metabolic model of Helicobacter pylori (strain Lithuania75). It holds 2 reactions and 1 gene.
The model assigns no subsystems; reactions are grouped by the KEGG pathway of their KEGG reaction, so a group may be only a fragment of its pathway. Arrows are two-way because the pipeline did not curate directions.

1. L-Phenylalanine:2-oxoglutarate aminotransferase, EC 2.6.1.1, 2.6.1.24, 2.6.1.42, 2.6.1.5, 2.6.1.57, 2.6.1.58, 2.6.1.60, 2.6.1.7, 2.6.1.9
   2-oxoglutarate + L-phenylalanine <-> keto-phenylpyruvate + L-glutamate  (intracellular)
   Genes: HPLT_03350
   KEGG R00694

2. L-phenylalanine:pyruvate aminotransferase, EC 2.6.1.58
   pyruvate + L-phenylalanine <-> keto-phenylpyruvate + L-alanine zwitterion  (intracellular)
   Genes: HPLT_03350
   KEGG R00692